793_or_mb1_mdr_rdr_dp_mb2_lib_bz_fix (JorgeAEP/JorgeEspejel_MasterThesis): Pyruvate metabolism
Organism: an organism or community that the file does not name
13 reactions and 21 genes.
The model file names no subsystems; reactions are grouped by the subsystem or pathway that their identifiers have in BiGG, VMH, KEGG or MetaCyc, so a group may be only a fragment of its pathway.

1. 2-alpha-Hydroxyethylthiamine diphosphate lipoamide
   Lipoamide + Hydroxy ethyl Thiamin diphosphate <=> Thiamine diphosphate + S-Acetyldihydrolipoamide  (cytosol)
   Genes: COIDJP_02669

2. Acetyl-CoA synthetase, EC 6.2.1.1
   Acetate + ATP + CoA => Acetyl-CoA + AMP + Diphosphate  (cytosol)
   Genes: COIDJP_00330 or COIDJP_02085 or COIDJP_02707 or COIDJP_06230

3. Acetaldehyde dehydrogenase (acetylating), EC 1.2.1.10
   Acetaldehyde + CoA + NAD+ <=> Acetyl-CoA + H+ + NADH  (cytosol)
   Genes: COIDJP_01817 or COIDJP_03329

4. Phosphotransacetylase, EC 2.3.1.8
   Acetyl-CoA + Phosphate <=> Acetyl phosphate + CoA  (cytosol)
   Genes: COIDJP_04466

5. Alcohol dehydrogenase (L-lactaldehyde), EC 1.1.1.21, 1.1.1.6, 1.1.1.78
   L-Lactaldehyde + NAD+ <=> H+ + Methylglyoxal + NADH  (cytosol)
   Genes: COIDJP_02588 or COIDJP_02994

6. Aldose reductase (acetol)
   Acetol cytosol + H+ + NADPH => (S)-Propane-1,2-diol + NADP+  (cytosol)

7. (S)-Malate:(acceptor) oxidoreductase, EC 1.1.5.4
   FAD + L-Malate => FADH2 + Oxaloacetate  (cytosol)
   Genes: COIDJP_03020 or COIDJP_06353

8. Oxaloacetate decarboxylase, EC 1.1.1.38, 1.1.1.40, 4.1.1.3
   H+ + Oxaloacetate => CO2 + Pyruvate  (cytosol)
   Genes: COIDJP_00262

9. D3AIBT
   D-3-Amino-isobutanoate + Pyruvate <=> 2-Methyl-3-oxopropanoate + L-Alanine  (cytosol)

10. D-lactate dehydrogenase, EC 1.1.1.28
   D-Lactate + NAD+ <=> H+ + NADH + Pyruvate  (cytosol)
   Genes: COIDJP_00424

11. D-Lactaldehyde NAD+ oxidoreductase (glutathione-formylating)
   Reduced glutathione + D-Lactaldehyde + NAD+ <=> H+ + (R)-S-Lactoylglutathione + NADH  (cytosol)
   Genes: COIDJP_02994

12. Alcohol dehydrogenase  reverse rxn  acetaldehyde   ethanol, EC 1.1.1.1, 1.1.1.71
   Acetaldehyde + H+ + NADH <=> Ethanol + NAD+  (cytosol)
   Genes: COIDJP_01817 or COIDJP_02386 or COIDJP_02994

13. Alcohol dehydrogenase (ethanol), EC 1.1.1.1, 1.1.1.71
   Ethanol + NAD+ <=> Acetaldehyde + H+ + NADH  (cytosol)
   Genes: COIDJP_01817 or COIDJP_01884 or COIDJP_02100 or COIDJP_02392 or COIDJP_02994 or COIDJP_03490 or COIDJP_04137 or COIDJP_05906

Genes: COIDJP_01817, COIDJP_03329, COIDJP_02669, COIDJP_00330, COIDJP_02085, COIDJP_02707, COIDJP_06230, COIDJP_02588, COIDJP_02994, COIDJP_02386, COIDJP_01884, COIDJP_02100, COIDJP_02392, COIDJP_03490, COIDJP_04137, COIDJP_05906, COIDJP_03020, COIDJP_06353, COIDJP_00424, COIDJP_00262, COIDJP_04466